Fructose and mannose metabolism in Lactococcus garvieae I113
Subsystem of AGORA2 Lactococcus garvieae I113, a genome-scale metabolic model of Lactococcus garvieae I113, version 2.01. It holds 16 reactions and 29 genes.
Reactions are grouped by the subsystem they have in other AGORA2 strains.

1. ATP:erythritol 4-phosphotransferase
   ATP + Erythritol <-> ADP + D-Erythritol 4-phosphate  (cytoplasm)
   Genes: WP_017369574.1 or C267_RS0106370 or WP_017369159.1 or C267_RS0104065

2. Fucokinase, EC 2.7.1.52
   ATP + L-fucose -> ADP + L-Fucose 1-phosphate + H+  (cytoplasm)
   Genes: WP_026063774.1 or C267_RS0102425 or WP_017368574.1 or C267_RS0100635
   MetaNetX MNXR99595

3. Hexokinase (D-Mannose:ATP), EC 2.7.1.1, 2.7.1.7
   ATP + D-Mannose -> ADP + H+ + D-Mannose 6-phosphate  (cytoplasm)
   Rhea 11031; KEGG R01326; MetaNetX MNXR95795

4. Mannose-6-Phosphate Isomerase, EC 5.3.1.8
   D-Mannose 6-phosphate <-> D-Fructose 6-phosphate  (cytoplasm)
   Genes: C267_RS0104445 or WP_017369226.1
   KEGG R01819; MetaNetX MNXR101382

5. ADP:D-fructose-6-phosphate 1-phosphotransferase
   ADP + D-Fructose 6-phosphate <-> AMP + D-Fructose 1,6-bisphosphate + H+  (cytoplasm)
   Genes: C267_RS0105115 or WP_017369349.1

6. ITP:D-fructose-6-phosphate 1-phosphotransferase
   D-Fructose 6-phosphate + ITP(3-) <-> D-Fructose 1,6-bisphosphate + H+ + IDP(3-)  (cytoplasm)
   Genes: C267_RS0108165 or C267_RS0103825

7. mannitol-1-phosphate 5-dehydrogenase, EC 1.1.1.17
   D-Mannitol 1-phosphate + NAD+ <-> D-Fructose 6-phosphate + H+ + NADH  (cytoplasm)
   Genes: C267_RS0110065 or WP_017370233.1 or C267_RS0110065 or WP_017370233.1
   MetaNetX MNXR83262

8. UTP:D-Fructose-6-Phosphate 1-Phosphotransferase
   D-Fructose 6-phosphate + UTP -> D-Fructose 1,6-bisphosphate + H+ + UDP  (cytoplasm)
   Genes: C267_RS0103825 or C267_RS0108165
   MetaNetX MNXR105312

9. L-rhamnose isomerase, EC 5.3.1.14
   L-Rhamnose <-> L-Rhamnulose  (cytoplasm)
   Genes: C267_RS0110555 or WP_017370317.1 or C267_RS0110555 or WP_017370317.1
   MetaNetX MNXR4630

10. rhamnulokinase, EC 2.7.1.5
   ATP + L-Rhamnulose -> ADP + H+ + L-Rhamnulose 1-phosphate  (cytoplasm)
   Genes: C267_RS0110560 or WP_017370318.1
   MetaNetX MNXR4631

11. Rhamnulose-1-phosphate aldolase, EC 4.1.2.19
   L-Rhamnulose 1-phosphate <-> Dihydroxyacetone phosphate + (S)-lactaldehyde  (cytoplasm)
   Genes: WP_017370316.1 or C267_RS0110550
   MetaNetX MNXR84117

12. D-Fructose 1-Phosphate D-Glyceraldehyde-3-Phosphate-Lyase, EC 4.1.2.13
   D-Fructose 1-phosphate <-> Dihydroxyacetone phosphate + D-Glyceraldehyde  (cytoplasm)
   Genes: C267_RS0100660 or C267_RS0103905
   Rhea 30854; KEGG R02568; MetaNetX MNXR99460

13. Triokinase, EC 2.7.1.28
   ATP + D-Glyceraldehyde -> ADP + Glyceraldehyde 3-phosphate + H+  (cytoplasm)
   Genes: WP_017369005.1 or C267_RS0103225
   KEGG R01059; MetaNetX MNXR104940

14. xylose isomerase, EC 5.3.1.5
   D-glucose <-> D-Fructose  (cytoplasm)
   Genes: C267_RS0105970 or I6G86_RS02470 [WP_003133148.1]
   MetaNetX MNXR93649

15. Ketohexokinase, EC 2.7.1.3
   ATP + D-Fructose -> ADP + D-Fructose 1-phosphate + H+  (cytoplasm)
   Genes: C267_RS0109700
   Rhea 18148; KEGG R00866; MetaNetX MNXR100936

16. UTP:D-Tagatose 6-phosphate 1-phosphotransferase
   D-Tagatose 6-phosphate + UTP <-> H+ + D-Tagatose 1,6-biphosphate + UDP  (cytoplasm)
   Genes: C267_RS0108165 or C267_RS0103825